Degradation of flavonoids - Rhodococcus sp. P1Y
KEGG pathway rhop00946
Organism: Rhodococcus sp. P1Y (Prokaryotes > Bacteria > Actinomycetota > Rhodococcus)
Projected from a reference pathway through KEGG orthologs, so not all of it need apply to this organism.
Class: Metabolism > Biosynthesis of other secondary metabolites

Reactions
- Daidzin => Daidzein. Daidzin + H2O <=> Daidzein + beta-D-Glucose (R13051, EC 3.2.1.21). Catalysed by beta-glucosidase: D8W71_08275.
- Genistin => Genistein. Genistin + H2O <=> Genistein + beta-D-Glucose (R13052, EC 3.2.1.21). Catalysed by beta-glucosidase: D8W71_08275.
- Rutin => Isoquercitrin. Rutin + H2O <=> Isoquercitrin + beta-L-Rhamnose (R13063, EC 3.2.1.40). Catalysed by alpha-L-rhamnosidase: D8W71_08270.
- Isoquercitrin => Quercetin. Isoquercitrin + H2O <=> Quercetin + beta-D-Glucose (R13065, EC 3.2.1.21). Catalysed by beta-glucosidase: D8W71_08275.
- Naringin => Naringenin 7-O-beta-D-glucoside. Naringin + H2O <=> Naringenin 7-O-beta-D-glucoside + beta-L-Rhamnose (R13064, EC 3.2.1.40). Catalysed by alpha-L-rhamnosidase: D8W71_08270.
- Naringenin 7-O-beta-D-glucoside => Naringenin. Naringenin 7-O-beta-D-glucoside + H2O <=> Naringenin + beta-D-Glucose (R13081, EC 3.2.1.21). Catalysed by beta-glucosidase: D8W71_08275.
